Carbapenem biosynthesis - Aureimonas sp. OT7
KEGG pathway aala00332
Organism: Aureimonas sp. OT7 (Prokaryotes > Bacteria > Alphaproteobacteria > Aureimonas)
Projected from a reference pathway through KEGG orthologs, so not all of it need apply to this organism.
Class: Metabolism > Biosynthesis of other secondary metabolites

Reactions:
  L-Glutamate => L-Glutamyl 5-phosphate. ATP + L-Glutamate <=> ADP + L-Glutamyl 5-phosphate (R00239, EC 2.7.2.11). Catalysed by glutamate 5-kinase: IGS74_04975.
  L-Glutamyl 5-phosphate => L-Glutamate 5-semialdehyde. L-Glutamate 5-semialdehyde + Orthophosphate + NADP+ <=> L-Glutamyl 5-phosphate + NADPH + H+ (R03313, EC 1.2.1.41). Catalysed by glutamate-5-semialdehyde dehydrogenase: IGS74_04970.
